A KEGG organism pathway
Organism: Mercurialis annua (annual mercury) (Eukaryotes > Plants > Eudicots > Spurge family)
Projected from a reference pathway through KEGG orthologs, so not all of it need apply to this organism.
Only part of this genome's gene assignments is listed here. (part 9 of 12)

[Further reactions]
* dAMP <=> Deoxyadenosine. dAMP + H2O <=> Deoxyadenosine + Orthophosphate (R02088, EC 3.1.3.5, 3.1.3.89). Catalysed by 5'/3'-nucleotidase: 126669192, 126682982; 5'-deoxynucleotidase: 126665074, 126675221.
* Sulfate <=> Adenylyl sulfate. Adenylyl sulfate + H2O <=> AMP + Sulfate (R00531, EC 3.6.2.1). Catalysed by sulfate adenylyltransferase (ADP) / adenylylsulfatase: 126676184.
* Sulfite <=> Sulfate. Sulfite + Oxygen + H2O <=> Sulfate + Hydrogen peroxide (R00533, EC 1.8.3.1). Catalysed by sulfite oxidase: 126681272.
* S-Sulfanylglutathione <=> Sulfite. S-Sulfanylglutathione + Oxygen + H2O <=> Glutathione + Sulfite (R08678, EC 1.13.11.18). Catalysed by sulfur dioxygenase: 126677144.
* L-Methionine <=> Methanethiol. L-Methionine + H2O <=> Methanethiol + Ammonia + 2-Oxobutanoate (R00654, EC 4.4.1.11). Catalysed by methionine-gamma-lyase: 126676138.
* L-Methionine <=> 4-Methylthio-2-oxobutanoic acid. L-Methionine + Indolepyruvate <=> 4-Methylthio-2-oxobutanoic acid + L-Tryptophan (R12055, EC 2.6.1.-). Catalysed by aromatic aminotransferase: 126681164.
* Phytyl diphosphate <=> Geranylgeranyl diphosphate. Geranylgeranyl diphosphate + 3 H+ + 3 NADPH <=> Phytyl diphosphate + 3 NADP+ (R02063, EC 1.3.1.83). Catalysed by geranylgeranyl diphosphate/geranylgeranyl-bacteriochlorophyllide a reductase: 126672828, 126673288.
* 1-(5'-Phosphoribosyl)-5-amino-4-imidazolecarboxamide <=> 5-Amino-4-imidazolecarboxyamide. 1-(5'-Phosphoribosyl)-5-amino-4-imidazolecarboxamide + Diphosphate <=> 5-Amino-4-imidazolecarboxyamide + 5-Phospho-alpha-D-ribose 1-diphosphate (R04378, EC 2.4.2.7). Catalysed by adenine phosphoribosyltransferase: 126665577, 126668043, 126678242, 126678852, 126680085.
* IMP <=> Hypoxanthine. IMP + Diphosphate <=> Hypoxanthine + 5-Phospho-alpha-D-ribose 1-diphosphate (R01132, EC 2.4.2.8). Catalysed by hypoxanthine phosphoribosyltransferase: 126666171.
* Dimethylallyl diphosphate <=> tRNA containing 6-isopentenyladenosine. Dimethylallyl diphosphate + tRNA adenine <=> Diphosphate + tRNA containing 6-isopentenyladenosine (R01122, EC 2.5.1.75). Catalysed by tRNA dimethylallyltransferase: 126654933, 126669565, 130014471.
* Dimethylallyl diphosphate <=> Isopentenyladenosine-5'-triphosphate. Dimethylallyl diphosphate + ATP <=> Isopentenyladenosine-5'-triphosphate + Diphosphate (R08051, EC 2.5.1.112). Catalysed by adenylate dimethylallyltransferase (cytokinin synthase): 126653415, 126669410, 126671783, 126681979.
* Isopentenyladenosine-5'-triphosphate <=> trans-Zeatin riboside triphosphate. Isopentenyladenosine-5'-triphosphate + [Reduced NADPH---hemoprotein reductase] + Oxygen <=> trans-Zeatin riboside triphosphate + [Oxidized NADPH---hemoprotein reductase] + H2O (R08053). Catalysed by cytokinin trans-hydroxylase: 126676529.
* L-Valine <=> N-Hydroxy-L-valine. L-Valine + Oxygen + [Reduced NADPH---hemoprotein reductase] <=> N-Hydroxy-L-valine + [Oxidized NADPH---hemoprotein reductase] + H2O (R10031, EC 1.14.14.38). Catalysed by valine N-monooxygenase: 126653752, 126653753, 126687469.
* N-Hydroxy-L-valine <=> N,N-Dihydroxy-L-valine. N-Hydroxy-L-valine + Oxygen + [Reduced NADPH---hemoprotein reductase] <=> N,N-Dihydroxy-L-valine + [Oxidized NADPH---hemoprotein reductase] + H2O (R10032, EC 1.14.14.38). Catalysed by valine N-monooxygenase: 126653752, 126653753, 126687469.
* N,N-Dihydroxy-L-valine <=> (E)-2-Methylpropanal oxime. N,N-Dihydroxy-L-valine <=> (E)-2-Methylpropanal oxime + CO2 + H2O (R10033, EC 1.14.14.38). Catalysed by valine N-monooxygenase: 126653752, 126653753, 126687469.
* 3-Methyl-2-oxobutanoic acid <=> [Dihydrolipoyllysine-residue (2-methylpropanoyl)transferase] S-(2-methylpropanoyl)dihydrolipoyllysine. 3-Methyl-2-oxobutanoic acid + Enzyme N6-(lipoyl)lysine <=> [Dihydrolipoyllysine-residue (2-methylpropanoyl)transferase] S-(2-methylpropanoyl)dihydrolipoyllysine + CO2 (R01701, EC 1.2.4.4). Catalysed by 2-oxoisovalerate dehydrogenase E1 component subunit alpha: 126655487, 126668676; 2-oxoisovalerate dehydrogenase E1 component subunit beta: 126670080.
* 2-Oxobutanoate <=> 2-(alpha-Hydroxypropyl)thiamine diphosphate. 2-Oxobutanoate + Thiamin diphosphate <=> 2-(alpha-Hydroxypropyl)thiamine diphosphate + CO2 (R10996, EC 1.2.4.4). Catalysed by 2-oxoisovalerate dehydrogenase E1 component subunit alpha: 126655487, 126668676; 2-oxoisovalerate dehydrogenase E1 component subunit beta: 126670080.
* 2-(alpha-Hydroxypropyl)thiamine diphosphate <=> Enzyme N6-(S-propyldihydrolipoyl)lysine. 2-(alpha-Hydroxypropyl)thiamine diphosphate + Enzyme N6-(lipoyl)lysine <=> Enzyme N6-(S-propyldihydrolipoyl)lysine + Thiamin diphosphate (R10997, EC 1.2.4.4). Catalysed by 2-oxoisovalerate dehydrogenase E1 component subunit alpha: 126655487, 126668676; 2-oxoisovalerate dehydrogenase E1 component subunit beta: 126670080.
* (S)-3-Methyl-2-oxopentanoic acid <=> [Dihydrolipoyllysine-residue (2-methylpropanoyl)transferase] S-(2-methylbutanoyl)dihydrolipoyllysine. (S)-3-Methyl-2-oxopentanoic acid + Enzyme N6-(lipoyl)lysine <=> [Dihydrolipoyllysine-residue (2-methylpropanoyl)transferase] S-(2-methylbutanoyl)dihydrolipoyllysine + CO2 (R04225, EC 1.2.4.4). Catalysed by 2-oxoisovalerate dehydrogenase E1 component subunit alpha: 126655487, 126668676; 2-oxoisovalerate dehydrogenase E1 component subunit beta: 126670080.
* (S)-2-Methylbutanoyl-CoA <=> [Dihydrolipoyllysine-residue (2-methylpropanoyl)transferase] S-(2-methylbutanoyl)dihydrolipoyllysine. (S)-2-Methylbutanoyl-CoA + Enzyme N6-(dihydrolipoyl)lysine <=> CoA + [Dihydrolipoyllysine-residue (2-methylpropanoyl)transferase] S-(2-methylbutanoyl)dihydrolipoyllysine (R03174, EC 2.3.1.168). Catalysed by 2-oxoisovalerate dehydrogenase E2 component (dihydrolipoyl transacylase): 126670267.
* alpha-D-Glucose <=> D-Fructose (R00878, EC 5.3.1.5). Catalysed by xylose isomerase: 126669706.
* D-Fructose <=> D-Fructose 6-phosphate. ATP + D-Fructose <=> ADP + D-Fructose 6-phosphate (R00760, EC 2.7.1.1, 2.7.1.4). Catalysed by hexokinase: 126655094, 126665440, 126667858, 126668179, 126668476, 126672000, 126682297; fructokinase: 126653727, 126655002, 126662302, 126674561, 126677779.
* D-Fructose 1-phosphate <=> Glycerone phosphate. D-Fructose 1-phosphate <=> Glycerone phosphate + D-Glyceraldehyde (R02568, EC 4.1.2.13). Catalysed by fructose-bisphosphate aldolase, class I: 126676210, 126677347, 126679935, 126683199, 126687229.
* alpha-D-Glucose <=> beta-D-Glucose (R01602, EC 5.1.3.3). Catalysed by aldose 1-epimerase: 126670757, 126671504, 126672103, 126673733, 126677156.
* beta-D-Glucose <=> beta-D-Glucose 6-phosphate. ATP + beta-D-Glucose <=> ADP + beta-D-Glucose 6-phosphate (R01600, EC 2.7.1.1). Catalysed by hexokinase: 126655094, 126665440, 126667858, 126668179, 126668476, 126672000, 126682297.
* CTP <=> CMP. CTP + H2O <=> CMP + Diphosphate (R00515, EC 3.6.1.9). Catalysed by ectonucleotide pyrophosphatase/phosphodiesterase family member 1/3: 126669244, 126682666.
* CMP <=> Cytidine. CMP + H2O <=> Cytidine + Orthophosphate (R00511, EC 3.1.3.5, 3.1.3.91). Catalysed by 5'/3'-nucleotidase: 126669192, 126682982; 7-methylguanosine nucleotidase: 126668851.
* Cytidine <=> Uridine. Cytidine + H2O <=> Uridine + Ammonia (R01878, EC 3.5.4.5). Catalysed by cytidine deaminase: 126667623.
* Uridine <=> Uracil. Uridine + H2O <=> Uracil + D-Ribose (R01080, EC 3.2.2.3). Catalysed by uridine nucleosidase: 126678812, 126679260, 126688245.
* Malonate <=> Malonyl-CoA. ATP + Malonate + CoA <=> AMP + Diphosphate + Malonyl-CoA (R12300, EC 6.2.1.76, 6.2.1.-). Catalysed by malonyl-CoA/methylmalonyl-CoA synthetase: 126682650.
* Uracil <=> Pseudouridine 5'-phosphate. Uracil + D-Ribose 5-phosphate <=> Pseudouridine 5'-phosphate + H2O (R01055, EC 4.2.1.70). Catalysed by pseudouridylate synthase: 126654116.
* CMP <=> Cytidine. ATP + Cytidine <=> ADP + CMP (R00513, EC 2.7.1.48). Catalysed by uridine kinase: 126671603, 126673979, 126681205, 126686976, 126687227.
* CMP <=> Cytidine. UTP + Cytidine <=> UDP + CMP (R00516). Catalysed by uridine kinase: 126671603, 126673979, 126681205, 126686976, 126687227.
* CMP <=> Cytidine. GTP + Cytidine <=> GDP + CMP (R00517, EC 2.7.1.48). Catalysed by uridine kinase: 126671603, 126673979, 126681205, 126686976, 126687227.
* CMP <=> Cytidine. dATP + Cytidine <=> dADP + CMP (R01548). Catalysed by uridine kinase: 126671603, 126673979, 126681205, 126686976, 126687227.
* CMP <=> Cytidine. dGTP + Cytidine <=> dGDP + CMP (R02091). Catalysed by uridine kinase: 126671603, 126673979, 126681205, 126686976, 126687227.
* CMP <=> Cytidine. dCTP + Cytidine <=> dCDP + CMP (R02371). Catalysed by uridine kinase: 126671603, 126673979, 126681205, 126686976, 126687227.
* CMP <=> Cytidine. dUTP + Cytidine <=> dUDP + CMP (R02372). Catalysed by uridine kinase: 126671603, 126673979, 126681205, 126686976, 126687227.
* CTP <=> CDP. CTP + H2O <=> CDP + Orthophosphate (R00569, EC 3.6.1.5). Catalysed by apyrase: 126672829, 126686919; apyrase: 126671819.
* CDP <=> CMP. ATP + CMP <=> ADP + CDP (R00512, EC 2.7.4.14). Catalysed by UMP-CMP kinase: 126666255, 126675481, 126683018, 126686730.
* CDP <=> CMP. CDP + H2O <=> CMP + Orthophosphate (R00514, EC 3.6.1.5). Catalysed by apyrase: 126672829, 126686919; apyrase: 126671819.
* dCTP <=> dCMP. dCTP + H2O <=> dCMP + Diphosphate (R01668, EC 3.6.1.12). Catalysed by dCTP diphosphatase: 126657732, 126670504, 126674062.
* UTP <=> UDP. UTP + H2O <=> UDP + Orthophosphate (R00159, EC 3.6.1.5). Catalysed by apyrase: 126672829, 126686919; apyrase: 126671819.
* dUDP <=> dUMP. ATP + dUMP <=> ADP + dUDP (R02098, EC 2.7.4.9). Catalysed by dTMP kinase: 126683456.
* dUMP <=> dCMP. dCMP + H2O <=> dUMP + Ammonia (R01663, EC 3.5.4.12). Catalysed by dCMP deaminase: 126673903.
* Cadaverine <=> 5-Aminopentanal. Cadaverine + H2O + Oxygen <=> 5-Aminopentanal + Ammonia + Hydrogen peroxide (R06740, EC 1.4.3.21). Catalysed by primary-amine oxidase: 126655743, 126667470, 126669208, 126669209, 126669453, 126670270, 126670271, 126673365, 126677256, 126679203.
* L-Pipecolate <=> Delta1-Piperideine-2-carboxylate. L-Pipecolate + NAD+ <=> Delta1-Piperideine-2-carboxylate + NADH + H+ (R02201, EC 1.5.1.1). Catalysed by 1-piperideine-2-carboxylate/1-pyrroline-2-carboxylate reductase [NAD(P)H]: 126671685.
* (S)-2,3,4,5-Tetrahydropyridine-2-carboxylate <=> L-Pipecolate. L-Pipecolate + Oxygen <=> (S)-2,3,4,5-Tetrahydropyridine-2-carboxylate + Hydrogen peroxide (R02204, EC 1.5.3.7). Catalysed by sarcosine oxidase / L-pipecolate oxidase: 126666831, 126669147.
* L-Serine <=> D-Serine (R00589, EC 5.1.1.18). Catalysed by serine racemase: 126677531.
* L-Serine <=> 5,10-Methylenetetrahydromethanopterin. L-Serine + 5,6,7,8-Tetrahydromethanopterin <=> 5,10-Methylenetetrahydromethanopterin + Glycine + H2O (R09099, EC 2.1.2.1). Catalysed by glycine hydroxymethyltransferase: 126656074, 126656315, 126660712, 126665832, 126667916, 126686058.
* Chitin <=> N-Acetyl-D-glucosamine. Chitin + H2O <=> N-Acetyl-D-glucosamine + Chitin (R01206, EC 3.2.1.14). Catalysed by chitinase: 126664773, 126666064, 126666141, 126668005, 126669732, 126671904, 126673211, 126674225, 126678256, 126679031; basic endochitinase B: 126676695, 126676696, 126680623, 126680624.
* Chitin <=> Chitobiose. Chitin + H2O <=> Chitobiose + Chitin (R02334, EC 3.2.1.14). Catalysed by chitinase: 126664773, 126666064, 126666141, 126668005, 126669732, 126671904, 126673211, 126674225, 126678256, 126679031; basic endochitinase B: 126676695, 126676696, 126680623, 126680624.
* Chitobiose <=> N-Acetyl-D-glucosamine. Chitobiose + H2O <=> 2 N-Acetyl-D-glucosamine (R00022, EC 3.2.1.52). Catalysed by hexosaminidase: 126655184, 126661005, 126682499.
* Uroporphyrinogen I <=> Coproporphyrinogen I. Uroporphyrinogen I <=> Coproporphyrinogen I + 4 CO2 (R04972, EC 4.1.1.37). Catalysed by uroporphyrinogen decarboxylase: 126660979, 126669811.
* Protoporphyrin <=> Magnesium protoporphyrin. ATP + Protoporphyrin + Magnesium cation + H2O <=> ADP + Orthophosphate + Magnesium protoporphyrin + 2 H+ (R03877, EC 6.6.1.1). Catalysed by magnesium chelatase subunit H: 126677080; magnesium chelatase subunit D: 126673332; magnesium chelatase subunit I: 126671714.
* Magnesium protoporphyrin <=> Magnesium protoporphyrin monomethyl ester. S-Adenosyl-L-methionine + Magnesium protoporphyrin <=> S-Adenosyl-L-homocysteine + Magnesium protoporphyrin monomethyl ester (R04237, EC 2.1.1.11). Catalysed by magnesium-protoporphyrin O-methyltransferase: 126671916.
* Links NADPH + Magnesium protoporphyrin monomethyl ester and NADP+ + Divinylprotochlorophyllide. Magnesium protoporphyrin monomethyl ester + 3 NADPH + 3 H+ + 3 Oxygen <=> Divinylprotochlorophyllide + 3 NADP+ + 5 H2O (R10068, EC 1.14.13.81). Catalysed by magnesium-protoporphyrin IX monomethyl ester (oxidative) cyclase: 126680394.
* Protochlorophyllide <=> Chlorophyllide. Chlorophyllide + NADP+ <=> Protochlorophyllide + NADPH + H+ (R03845, EC 1.3.1.33). Catalysed by protochlorophyllide reductase: 126656198, 126669144.
* Chlorophyllide <=> Chlorophyll a. Chlorophyll a + H2O <=> Chlorophyllide + Phytol (R05618, EC 3.1.1.14). Catalysed by chlorophyllase: 126666622, 126686238, 126688378.
* Chlorophyllide <=> Chlorophyll a. Chlorophyllide + Phytyl diphosphate <=> Chlorophyll a + Diphosphate (R06284, EC 2.5.1.62). Catalysed by chlorophyll/bacteriochlorophyll a synthase: 126665366.
* Chlorophyllide <=> 7(1)-Hydroxychlorophyllide a. Chlorophyllide + Oxygen + NADPH + H+ <=> 7(1)-Hydroxychlorophyllide a + H2O + NADP+ (R08203, EC 1.14.13.122). Catalysed by chlorophyllide a oxygenase: 126679285.
* 7(1)-Hydroxychlorophyllide a <=> Chlorophyllide b. 7(1)-Hydroxychlorophyllide a + Oxygen + NADPH + H+ <=> Chlorophyllide b + 2 H2O + NADP+ (R08204, EC 1.14.13.122). Catalysed by chlorophyllide a oxygenase: 126679285.
* 7(1)-Hydroxychlorophyllide a <=> Chlorophyllide b. 7(1)-Hydroxychlorophyllide a + NAD+ <=> Chlorophyllide b + NADH + H+ (R08914, EC 1.1.1.294). Catalysed by chlorophyll(ide) b reductase: 126655916, 126668938.
* 7(1)-Hydroxychlorophyllide a <=> Chlorophyllide b. 7(1)-Hydroxychlorophyllide a + NADP+ <=> Chlorophyllide b + NADPH + H+ (R08915, EC 1.1.1.294). Catalysed by chlorophyll(ide) b reductase: 126655916, 126668938.
* Divinylprotochlorophyllide <=> Protochlorophyllide. Divinylprotochlorophyllide + NADPH + H+ <=> Protochlorophyllide + NADP+ (R06896, EC 1.3.1.75). Catalysed by divinyl chlorophyllide a 8-vinyl-reductase: 126670378.
* Heme <=> Heme O. Heme + H2O + trans,trans-Farnesyl diphosphate <=> Heme O + Diphosphate (R07411, EC 2.5.1.141). Catalysed by heme o synthase: 126671780.
* Heme O <=> Heme A. Heme O + H2O + 2 Acceptor <=> Heme A + 2 Reduced acceptor (R07412, EC 1.17.99.9). Catalysed by heme a synthase: 126654166.
* Heme <=> Biliverdin. Heme + 6 Reduced ferredoxin + 3 Oxygen + 6 H+ <=> Biliverdin + Fe2+ + CO + 6 Oxidized ferredoxin + 3 H2O (R11579, EC 1.14.15.20). Catalysed by heme oxygenase (biliverdin-producing, ferredoxin): 126666175.
* L-Proline <=> 1-Pyrroline-2-carboxylate. L-Proline + NAD+ <=> 1-Pyrroline-2-carboxylate + NADH + H+ (R01246, EC 1.5.1.1). Catalysed by 1-piperideine-2-carboxylate/1-pyrroline-2-carboxylate reductase [NAD(P)H]: 126671685.
* L-Proline <=> 1-Pyrroline-2-carboxylate. L-Proline + NADP+ <=> 1-Pyrroline-2-carboxylate + NADPH + H+ (R01249, EC 1.5.1.1). Catalysed by 1-piperideine-2-carboxylate/1-pyrroline-2-carboxylate reductase [NAD(P)H]: 126671685.
* L-Proline <=> Hydroxyproline. L-Proline + 2-Oxoglutarate + Oxygen <=> Hydroxyproline + Succinate + CO2 (R01252, EC 1.14.11.2). Catalysed by prolyl 4-hydroxylase: 126655085, 126660095, 126660096, 126665724, 126666048, 126669620, 126673589, 126675376, 126679030.
* Hydroxyproline <=> L-1-Pyrroline-3-hydroxy-5-carboxylate. Hydroxyproline + NAD+ <=> L-1-Pyrroline-3-hydroxy-5-carboxylate + NADH + H+ (R03291, EC 1.5.1.2). Catalysed by pyrroline-5-carboxylate reductase: 126677890.
* Hydroxyproline <=> L-1-Pyrroline-3-hydroxy-5-carboxylate. Hydroxyproline + NADP+ <=> L-1-Pyrroline-3-hydroxy-5-carboxylate + NADPH + H+ (R03293, EC 1.5.1.2). Catalysed by pyrroline-5-carboxylate reductase: 126677890.
* alpha-D-Ribose 1-phosphate <=> D-Ribose 5-phosphate (R01057, EC 5.4.2.2). Catalysed by phosphoglucomutase: 126673167, 126682120.
* UMP <=> UTP. UTP + H2O <=> UMP + Diphosphate (R00662, EC 3.6.1.9). Catalysed by ectonucleotide pyrophosphatase/phosphodiesterase family member 1/3: 126669244, 126682666.
* UMP <=> Uridine. UMP + H2O <=> Uridine + Orthophosphate (R00963, EC 3.1.3.5). Catalysed by 5'/3'-nucleotidase: 126669192, 126682982.
* UMP <=> Uracil. UMP + Diphosphate <=> Uracil + 5-Phospho-alpha-D-ribose 1-diphosphate (R00966, EC 2.4.2.9). Catalysed by uracil phosphoribosyltransferase: 126664695.
* UMP <=> Uridine. UTP + Uridine <=> UDP + UMP (R00967). Catalysed by uridine kinase: 126671603, 126673979, 126681205, 126686976, 126687227.
* UMP <=> Uridine. GTP + Uridine <=> GDP + UMP (R00968, EC 2.7.1.48). Catalysed by uridine kinase: 126671603, 126673979, 126681205, 126686976, 126687227.
* UMP <=> Uridine. ITP + Uridine <=> IDP + UMP (R00970). Catalysed by uridine kinase: 126671603, 126673979, 126681205, 126686976, 126687227.
* UMP <=> Uridine. dGTP + Uridine <=> dGDP + UMP (R01880). Catalysed by uridine kinase: 126671603, 126673979, 126681205, 126686976, 126687227.
* UMP <=> Uridine. dTTP + Uridine <=> dTDP + UMP (R02097). Catalysed by uridine kinase: 126671603, 126673979, 126681205, 126686976, 126687227.
* UMP <=> Uridine. dCTP + Uridine <=> dCDP + UMP (R02327). Catalysed by uridine kinase: 126671603, 126673979, 126681205, 126686976, 126687227.
* UMP <=> Uridine. dUTP + Uridine <=> dUDP + UMP (R02332). Catalysed by uridine kinase: 126671603, 126673979, 126681205, 126686976, 126687227.
* Riboflavin <=> FMN. FMN + H2O <=> Riboflavin + Orthophosphate (R00548, EC 3.1.3.102, 3.1.3.2). Catalysed by tartrate-resistant acid phosphatase type 5: 126666868, 126682382, 126683469; FMN hydrolase / 5-amino-6-(5-phospho-D-ribitylamino)uracil phosphatase: 126666637; riboflavin kinase / FMN hydrolase: 126666086, 126676619.
* FAD <=> FMN. FAD + H2O <=> AMP + FMN (R00160, EC 3.6.1.18, 3.6.1.9). Catalysed by ectonucleotide pyrophosphatase/phosphodiesterase family member 1/3: 126669244, 126682666; ADP-ribose/FAD diphosphatase: 126678919.
* Thiamin diphosphate <=> Thiamin monophosphate. Thiamin diphosphate + H2O <=> Thiamin monophosphate + Orthophosphate (R00615, EC 3.6.1.15, 3.6.1.-). Catalysed by nucleoside-triphosphatase: 126677433; ribosome biogenesis GTPase / thiamine phosphate phosphatase: 126656127.
* Thiamin diphosphate <=> Thiamin triphosphate. Thiamin diphosphate + ADP <=> Thiamin triphosphate + AMP (R11319, EC 2.7.4.3). Catalysed by adenylate kinase: 126660174, 126665975, 126672094, 126672928, 126683069, 126686839.
* 1-Phosphatidyl-D-myo-inositol <=> Inositol 1-phosphate. 1-Phosphatidyl-D-myo-inositol + H2O <=> Inositol 1-phosphate + 1,2-Diacyl-sn-glycerol (R03332, EC 3.1.4.11, 3.1.4.3). Catalysed by phospholipase C: 126654093, 126671544, 126671750, 126687365; phosphatidylinositol phospholipase C, delta: 126661434, 126661435, 126661436, 126664568, 126685874, 126686831.
* Inositol 1-phosphate <=> myo-Inositol. Inositol 1-phosphate + H2O <=> myo-Inositol + Orthophosphate (R01185, EC 3.1.3.25). Catalysed by myo-inositol-1(or 4)-monophosphatase: 126681038; inositol-phosphate phosphatase / L-galactose 1-phosphate phosphatase: 126664668; inositol-phosphate phosphatase / L-galactose 1-phosphate phosphatase / histidinol-phosphatase: 126683119.
* myo-Inositol + CDP-diacylglycerol <=> 1-Phosphatidyl-D-myo-inositol. CDP-diacylglycerol + myo-Inositol <=> CMP + 1-Phosphatidyl-D-myo-inositol (R01802, EC 2.7.8.11). Catalysed by CDP-diacylglycerol--inositol 3-phosphatidyltransferase: 126683287.
* 1-Phosphatidyl-D-myo-inositol <=> 1-Phosphatidyl-1D-myo-inositol 3-phosphate. ATP + 1-Phosphatidyl-D-myo-inositol <=> ADP + 1-Phosphatidyl-1D-myo-inositol 3-phosphate (R03362, EC 2.7.1.137). Catalysed by phosphatidylinositol 3-kinase: 126655960.
* 1-Phosphatidyl-D-myo-inositol <=> 1-Phosphatidyl-1D-myo-inositol 3-phosphate. 1-Phosphatidyl-1D-myo-inositol 3-phosphate + H2O <=> 1-Phosphatidyl-D-myo-inositol + Orthophosphate (R03363, EC 3.1.3.67). Catalysed by phosphatidylinositol-3,4,5-trisphosphate 3-phosphatase and dual-specificity protein phosphatase PTEN: 126655372, 126660684, 126677304.
* 1-Phosphatidyl-D-myo-inositol <=> 1-Phosphatidyl-1D-myo-inositol 4-phosphate. 1-Phosphatidyl-1D-myo-inositol 4-phosphate + H2O <=> 1-Phosphatidyl-D-myo-inositol + Orthophosphate (R11680, EC 3.1.3.-). Catalysed by phosphatidylinositol 4-phosphatase: 126664564.
* (GlcN)1 (Ino(acyl)-P)1 (Man)4 (EtN)1 (P)1 <=> (GlcN)1 (Ino(acyl)-P)1 (Man)4 (EtN)2 (P)2. Phosphatidylethanolamine + G00140 <=> 1,2-Diacyl-sn-glycerol + G00141 (R05923, EC 2.7.-.-). Catalysed by GPI ethanolamine phosphate transferase 3 subunit O: 126659389.
* (GlcN)1 (Ino(acyl)-P)1 (Man)4 (EtN)2 (P)2 <=> (GlcN)1 (Ino(acyl)-P)1 (Man)4 (EtN)3 (P)3. Phosphatidylethanolamine + G00141 <=> 1,2-Diacyl-sn-glycerol + G00151 (R05924, EC 2.7.-.-). Catalysed by ethanolamine phosphate transferase 2 subunit G: 126655617.
* Menaquinone <=> Menaquinol. Menaquinone + H+ + NADH <=> Menaquinol + NAD+ (R02964, EC 1.6.5.2). Catalysed by NAD(P)H dehydrogenase (quinone): 126657460, 126664819, 126670325, 126680426, 126686513.
* 2-Polyprenyl-6-methoxyphenol <=> 2-Polyprenyl-6-methoxy-1,4-benzoquinone. 2-Polyprenyl-6-methoxyphenol + Oxygen <=> 2-Polyprenyl-6-methoxy-1,4-benzoquinone + H2O (R08773, EC 1.14.13.-). Catalysed by 4-hydroxy-3-polyprenylbenzoate 5-hydroxylase / 2-methoxy-6-polyprenylphenol 4-hydroxylase: 126669154.
* 2-Polyprenyl-6-methoxy-1,4-benzoquinone <=> 2-Polyprenyl-3-methyl-6-methoxy-1,4-benzoquinone. 2-Polyprenyl-6-methoxy-1,4-benzoquinone + S-Adenosyl-L-methionine <=> 2-Polyprenyl-3-methyl-6-methoxy-1,4-benzoquinone + S-Adenosyl-L-homocysteine (R08774). Catalysed by 2-methoxy-6-polyprenyl-1,4-benzoquinol methylase: 126670191.
* L-Homocysteine <=> L-Methionine. S-Methyl-L-methionine + L-Homocysteine <=> 2 L-Methionine (R11063, EC 2.1.1.10). Catalysed by homocysteine S-methyltransferase: 126670090, 126671056, 126688035.
* UDP-N-acetylmuramoyl-L-alanyl-D-glutamyl-6-carboxy-L-lysyl-D-alanyl-D-alanine <=> Undecaprenyl-diphospho-N-acetylmuramoyl-L-alanyl-D-glutamyl-meso-2,6-diaminopimeloyl-D-alanyl-D-alanine. UDP-N-acetylmuramoyl-L-alanyl-D-glutamyl-6-carboxy-L-lysyl-D-alanyl-D-alanine + di-trans,poly-cis-Undecaprenyl phosphate <=> UMP + Undecaprenyl-diphospho-N-acetylmuramoyl-L-alanyl-D-glutamyl-meso-2,6-diaminopimeloyl-D-alanyl-D-alanine (R05630, EC 2.7.8.13). Catalysed by phospho-N-acetylmuramoyl-pentapeptide-transferase: 126682677.
* Undecaprenyl-diphospho-N-acetylmuramoyl-L-alanyl-D-glutamyl-meso-2,6-diaminopimeloyl-D-alanyl-D-alanine <=> Undecaprenyl-diphospho-N-acetylmuramoyl-(N-acetylglucosamine)-L-alanyl-D-glutamyl-meso-2,6-diaminopimeloyl-D-alanyl-D-alanine. Undecaprenyl-diphospho-N-acetylmuramoyl-L-alanyl-D-glutamyl-meso-2,6-diaminopimeloyl-D-alanyl-D-alanine + UDP-N-acetyl-alpha-D-glucosamine <=> Undecaprenyl-diphospho-N-acetylmuramoyl-(N-acetylglucosamine)-L-alanyl-D-glutamyl-meso-2,6-diaminopimeloyl-D-alanyl-D-alanine + UDP (R05032, EC 2.4.1.227). Catalysed by UDP-N-acetylglucosamine--N-acetylmuramyl-(pentapeptide) pyrophosphoryl-undecaprenol N-acetylglucosamine transferase: 126688022.
* UDP-glucose <=> D-Glucose 1-phosphate. UDP-glucose + H2O <=> UMP + D-Glucose 1-phosphate (R00287, EC 3.6.1.9). Catalysed by ectonucleotide pyrophosphatase/phosphodiesterase family member 1/3: 126669244, 126682666.
* Sucrose <=> D-Glucose + D-Fructose. Sucrose + H2O <=> D-Fructose + D-Glucose (R00801, EC 3.2.1.20, 3.2.1.26). Catalysed by alpha-glucosidase: 126673363, 126675372; beta-fructofuranosidase: 126673776, 126677368, 126677369, 126677540, 126678080, 126678081, 126681210; beta-fructofuranosidase: 126660686, 126663794, 126665157, 126667593, 126673277, 126682673, 126685883.
* alpha,alpha-Trehalose <=> D-Glucose. alpha,alpha-Trehalose + H2O <=> 2 D-Glucose (R00010, EC 3.2.1.28). Catalysed by alpha,alpha-trehalase: 126679240.
* UDP-glucose <=> Sucrose. UDP-glucose + D-Fructose <=> UDP + Sucrose (R00806, EC 2.4.1.13). Catalysed by sucrose synthase: 126666977, 126673649, 126676886, 126685727.
* UDP-glucose <=> alpha,alpha'-Trehalose 6-phosphate. UDP-glucose + alpha-D-Glucose 6-phosphate <=> UDP + alpha,alpha'-Trehalose 6-phosphate (R02737, EC 2.4.1.15). Catalysed by trehalose 6-phosphate synthase/phosphatase: 126667830, 126670023, 126672120, 126673266, 126680221, 126681040, 126681261, 126686803.
* alpha,alpha'-Trehalose 6-phosphate <=> alpha,alpha-Trehalose. alpha,alpha'-Trehalose 6-phosphate + H2O <=> alpha,alpha-Trehalose + Orthophosphate (R02778, EC 3.1.3.12). Catalysed by trehalose 6-phosphate phosphatase: 126657717, 126668125, 126673856, 126674073, 126678294; trehalose 6-phosphate synthase/phosphatase: 126667830, 126670023, 126672120, 126673266, 126680221, 126681040, 126681261, 126686803.
* Cellobiose <=> D-Glucose. Cellobiose + H2O <=> 2 D-Glucose (R00306, EC 3.2.1.21). Catalysed by beta-glucosidase: 126653527, 126653604, 126654596, 126657509, 126657511, 126660304, 126660305, 126660503, 126660509, 126660664, 126660880, 126661007, 126661451, 126662162, 126662297, 126666196, 126667080, 126671631, 126672086, 126673810, 126674482, 126674484, 126674485, 126674486, 126676987, 126677103, 126677104, 126678511, 126680103, 126680104, 126686649, 126686651, 130014475, 130014673; beta-glucosidase: 126665489, 126667436, 126671862, 126671863, 126682245, 126687416; beta-glucosidase: 126659259, 126659333, 126662276, 126670359.
* Cellulose <=> Cellodextrin. Cellulose + H2O <=> Cellulose + Cellodextrin (R11307, EC 3.2.1.4). Catalysed by endoglucanase: 126654129, 126655183, 126655557, 126656853, 126660974, 126666113, 126666994, 126667261, 126672346, 126676314, 126676825, 126677180, 126677186, 126678169, 126679934, 126680190, 126682124, 126685728.
* Cellodextrin <=> Cellobiose. Cellodextrin + (n-2) H2O <=> (n-2) D-Glucose + Cellobiose (R02887, EC 3.2.1.21). Catalysed by beta-glucosidase: 126653527, 126653604, 126654596, 126657509, 126657511, 126660304, 126660305, 126660503, 126660509, 126660664, 126660880, 126661007, 126661451, 126662162, 126662297, 126666196, 126667080, 126671631, 126672086, 126673810, 126674482, 126674484, 126674485, 126674486, 126676987, 126677103, 126677104, 126678511, 126680103, 126680104, 126686649, 126686651, 130014475, 130014673; beta-glucosidase: 126665489, 126667436, 126671862, 126671863, 126682245, 126687416; beta-glucosidase: 126659259, 126659333, 126662276, 126670359.
* Cellodextrin <=> Cellobiose (R11308, EC 3.2.1.4). Catalysed by endoglucanase: 126654129, 126655183, 126655557, 126656853, 126660974, 126666113, 126666994, 126667261, 126672346, 126676314, 126676825, 126677180, 126677186, 126678169, 126679934, 126680190, 126682124, 126685728.
* 1,3-beta-D-Glucan <=> D-Glucose. 1,3-beta-D-Glucan + H2O <=> D-Glucose + 1,3-beta-D-Glucan (R00308, EC 3.2.1.39). Catalysed by glucan endo-1,3-beta-glucosidase 1/2/3: 126653757, 126679007, 126680730; glucan endo-1,3-beta-glucosidase 4: 126670731; glucan endo-1,3-beta-glucosidase 5/6: 126667893.
* beta-D-Glucoside <=> D-Glucose. beta-D-Glucoside + H2O <=> D-Glucose + ROH (R03527, EC 3.2.1.21). Catalysed by beta-glucosidase: 126653527, 126653604, 126654596, 126657509, 126657511, 126660304, 126660305, 126660503, 126660509, 126660664, 126660880, 126661007, 126661451, 126662162, 126662297, 126666196, 126667080, 126671631, 126672086, 126673810, 126674482, 126674484, 126674485, 126674486, 126676987, 126677103, 126677104, 126678511, 126680103, 126680104, 126686649, 126686651, 130014475, 130014673; beta-glucosidase: 126665489, 126667436, 126671862, 126671863, 126682245, 126687416; beta-glucosidase: 126659259, 126659333, 126662276, 126670359.
* UDP-glucuronate <=> UDP-apiose. UDP-glucuronate <=> UDP-apiose + CO2 (R01386). Catalysed by UDP-apiose/xylose synthase: 126655848.
* D-Glucuronolactone <=> D-Glucarate. D-Glucuronolactone + NAD+ + 2 H2O <=> D-Glucarate + NADH + H+ (R02957, EC 1.2.1.3). Catalysed by aldehyde dehydrogenase (NAD+): 126655868, 126657061, 126668842, 126672105, 126673709, 126676884, 130014452; aldehyde dehydrogenase family 7 member A1: 126682159.
* (GlcNAc)3 (LFuc)1 (Man)3 (Asn)1 <=> (GlcNAc)3 (LFuc)2 (Man)3. GDP-L-fucose + G10770 <=> GDP + G05477 (R11318, EC 2.4.1.214). Catalysed by glycoprotein 3-alpha-L-fucosyltransferase: 126660894.
* (GlcNAc)4 (Man)3 (Asn)1 <=> (GlcNAc)4 (Man)3 (Xyl)1 (Asn)1. UDP-D-xylose + G00015 <=> UDP + G00179 (R06016, EC 2.4.2.38). Catalysed by glycoprotein 2-beta-D-xylosyltransferase: 126669639.
* (GlcNAc)4 (Man)3 (Xyl)1 (Asn)1 <=> (GlcNAc)4 (LFuc)1 (Man)3 (Xyl)1 (Asn)1. GDP-L-fucose + G00179 <=> GDP + G13056 (R09318, EC 2.4.1.214). Catalysed by glycoprotein 3-alpha-L-fucosyltransferase: 126660894.
* Indole-3-acetaldehyde <=> Indole-3-acetate. Indole-3-acetaldehyde + NAD+ + H2O <=> Indole-3-acetate + NADH + H+ (R02678, EC 1.2.1.3). Catalysed by aldehyde dehydrogenase (NAD+): 126655868, 126657061, 126668842, 126672105, 126673709, 126676884, 130014452; aldehyde dehydrogenase family 7 member A1: 126682159.
* Indolepyruvate <=> Indole-3-acetate. Indolepyruvate + NADPH + H+ + Oxygen <=> Indole-3-acetate + NADP+ + H2O + CO2 (R10181, EC 1.14.13.168). Catalysed by indole-3-pyruvate monooxygenase: 126654914, 126659547, 126659720, 126665972, 126666880, 126667019, 126675629, 126678244, 126686196, 126686487.
* (Indol-3-yl)acetamide <=> Indole-3-acetate. (Indol-3-yl)acetamide + H2O <=> Indole-3-acetate + Ammonia (R03096, EC 3.5.1.4). Catalysed by amidase: 126673177, 126680214, 126680215, 126680216, 126682172.
* Indolylmethylthiohydroximate <=> Indolylmethyl-desulfoglucosinolate. Indolylmethylthiohydroximate + UDP-glucose <=> Indolylmethyl-desulfoglucosinolate + UDP (R08164, EC 2.4.1.195). Catalysed by N-hydroxythioamide S-beta-glucosyltransferase: 126686204.
* L-Tryptophan <=> Indolepyruvate. L-Tryptophan + Pyruvate <=> Indolepyruvate + L-Alanine (R10180, EC 2.6.1.99). Catalysed by L-tryptophan---pyruvate aminotransferase: 126656453, 126673310.
* 3,4-Dihydroxy-L-phenylalanine <=> L-Tyrosine. Oxygen + 2 L-Tyrosine <=> 2 3,4-Dihydroxy-L-phenylalanine (R00031, EC 1.10.3.1). Catalysed by polyphenol oxidase: 126665771.
* 3,4-Dihydroxy-L-phenylalanine <=> Dopaquinone. Oxygen + 2 3,4-Dihydroxy-L-phenylalanine <=> 2 Dopaquinone + 2 H2O (R00045, EC 1.10.3.1). Catalysed by polyphenol oxidase: 126665771.
* 3-Hydroxyanthranilate <=> Cinnavalininate. 2 3-Hydroxyanthranilate + 4 Oxygen <=> Cinnavalininate + 2 Superoxide + 2 Hydrogen peroxide + 2 H+ (R02670, EC 1.11.1.6). Catalysed by catalase: 126654077, 126654082, 126666924, 126676471, 126676573.

This pathway is Metabolic pathways - Mercurialis annua (annual mercury).
KEGG pathway mean01100
